One subsystem of bin16.mdl (vicru93/Community-scale-metabolic-modelling-in-AD), a genome-scale metabolic model of an organism or community that the file does not name: 10 reactions and 18 genes.
The model file names no subsystems; reactions are grouped by the subsystem or pathway that their identifiers have in BiGG, VMH, KEGG or MetaCyc, so a group may be only a fragment of its pathway.

1. 5,10-methylenetetrahydrofolate:NADP+ oxidoreductase, EC 1.5.1.5
   NADP + 5-10-Methylenetetrahydrofolate <-> NADPH + 5-10-Methenyltetrahydrofolate  (cytosol)
   Genes: bin16_IDBA_re-assembly_contigs.fa_assembly.RAST.CDS.851 and bin16_IDBA_re-assembly_contigs.fa_assembly.RAST.CDS.2003
   Rhea 22815; KEGG R01220; MetaNetX MNXR141865, MNXR101749

2. 5,10-Methenyltetrahydrofolate 5-hydrolase(decyclizing), EC 3.5.4.9
   H2O + 5-10-Methenyltetrahydrofolate <-> H+ + 10-Formyltetrahydrofolate  (cytosol)
   Genes: bin16_IDBA_re-assembly_contigs.fa_assembly.RAST.CDS.851 and bin16_IDBA_re-assembly_contigs.fa_assembly.RAST.CDS.2003
   Rhea 23703; KEGG R01655; MetaNetX MNXR101748

3. 5-Formiminotetrahydrofolate ammonia-lyase (cyclizing), EC 4.3.1.4
   NH3 + 5-10-Methenyltetrahydrofolate -> 2 H+ + 5-Formiminotetrahydrofolate  (cytosol)
   Genes: bin16_IDBA_re-assembly_contigs.fa_assembly.RAST.CDS.850_mRNA and bin16_IDBA_re-assembly_contigs.fa_assembly.RAST.CDS.704_mRNA and bin16_IDBA_re-assembly_contigs.fa_assembly.RAST.CDS.704 and bin16_IDBA_re-assembly_contigs.fa_assembly.RAST.CDS.2002_mRNA and bin16_IDBA_re-assembly_contigs.fa_assembly.RAST.CDS.2002 and bin16_IDBA_re-assembly_contigs.fa_assembly.RAST.CDS.850
   Rhea 22739; KEGG R02302; MetaNetX MNXR99667

4. rxn03005, EC 2.1.2.2
   2 H+ + Tetrahydrofolate + N-Formyl-GAR <-> H2O + 5-10-Methenyltetrahydrofolate + GAR  (cytosol)
   Genes: bin16_IDBA_re-assembly_contigs.fa_assembly.RAST.CDS.1293 and bin16_IDBA_re-assembly_contigs.fa_assembly.RAST.CDS.1293_mRNA
   Rhea 31134; KEGG R04326; MetaNetX MNXR139269

5. S-Aminomethyldihydrolipoylprotein:(6S)-tetrahydrofolate aminomethyltransferase (ammonia-forming), EC 2.1.2.10
   H2O + 5-10-Methenyltetrahydrofolate <-> H+ + 5-Formyltetrahydrofolate  (cytosol)
   Genes: bin16_IDBA_re-assembly_contigs.fa_assembly.RAST.CDS.1785_mRNA and bin16_IDBA_re-assembly_contigs.fa_assembly.RAST.CDS.848_mRNA and bin16_IDBA_re-assembly_contigs.fa_assembly.RAST.CDS.1785 and bin16_IDBA_re-assembly_contigs.fa_assembly.RAST.CDS.848
   KEGG R02300; MetaNetX MNXR99614

6. 5-Formyltetrahydrofolate cyclo-ligase (ADP-forming), EC 6.3.3.2
   ATP + 5-Formyltetrahydrofolate -> ADP + Phosphate + 5-10-Methenyltetrahydrofolate  (cytosol)
   Genes: bin16_IDBA_re-assembly_contigs.fa_assembly.RAST.CDS.138_mRNA and bin16_IDBA_re-assembly_contigs.fa_assembly.RAST.CDS.138
   Rhea 10491; KEGG R02301; MetaNetX MNXR99668

7. 5-methyltetrahydrofolate:NADP+ oxidoreductase, EC 1.5.1.20
   NADPH + H+ + 5-10-Methylenetetrahydrofolate -> NADP + 5-Methyltetrahydrofolate  (cytosol)
   Rhea 19820; KEGG R01224; MetaNetX MNXR101752, MNXR141868

8. Dihydrofolate:NADP+ oxidoreductase, EC 1.5.1.3
   Folate + NADPH + H+ -> NADP + Dihydrofolate  (cytosol)
   Rhea 31106; KEGG R02236; MetaNetX MNXR97400

9. 5,6,7,8-Tetrahydrofolate:NADP+ oxidoreductase, EC 1.5.1.3
   NADPH + H+ + Dihydrofolate -> NADP + Tetrahydrofolate  (cytosol)
   Rhea 15012, 15011; KEGG R00939; MetaNetX MNXR139012

10. Formate:tetrahydrofolate ligase (ADP-forming), EC 6.3.4.3
   ATP + Formate + Tetrahydrofolate -> ADP + Phosphate + 10-Formyltetrahydrofolate  (cytosol)
   Genes: bin16_IDBA_re-assembly_contigs.fa_assembly.RAST.CDS.1266_mRNA and bin16_IDBA_re-assembly_contigs.fa_assembly.RAST.CDS.1266
   KEGG R00943; MetaNetX MNXR139016

Genes: bin16_IDBA_re-assembly_contigs.fa_assembly.RAST.CDS.851, bin16_IDBA_re-assembly_contigs.fa_assembly.RAST.CDS.2003, bin16_IDBA_re-assembly_contigs.fa_assembly.RAST.CDS.850_mRNA, bin16_IDBA_re-assembly_contigs.fa_assembly.RAST.CDS.704_mRNA, bin16_IDBA_re-assembly_contigs.fa_assembly.RAST.CDS.704, bin16_IDBA_re-assembly_contigs.fa_assembly.RAST.CDS.2002_mRNA, bin16_IDBA_re-assembly_contigs.fa_assembly.RAST.CDS.2002, bin16_IDBA_re-assembly_contigs.fa_assembly.RAST.CDS.850, bin16_IDBA_re-assembly_contigs.fa_assembly.RAST.CDS.138_mRNA, bin16_IDBA_re-assembly_contigs.fa_assembly.RAST.CDS.138, bin16_IDBA_re-assembly_contigs.fa_assembly.RAST.CDS.1266_mRNA, bin16_IDBA_re-assembly_contigs.fa_assembly.RAST.CDS.1266, bin16_IDBA_re-assembly_contigs.fa_assembly.RAST.CDS.1293, bin16_IDBA_re-assembly_contigs.fa_assembly.RAST.CDS.1293_mRNA, bin16_IDBA_re-assembly_contigs.fa_assembly.RAST.CDS.1785_mRNA, bin16_IDBA_re-assembly_contigs.fa_assembly.RAST.CDS.848_mRNA, bin16_IDBA_re-assembly_contigs.fa_assembly.RAST.CDS.1785, bin16_IDBA_re-assembly_contigs.fa_assembly.RAST.CDS.848

Subsystem: One carbon pool by folate